# Cardiolipin Biosynthesis CL(a-13:0/a-21:0/a-13:0/i-15:0) (SMP0044638, PW045542)

Organism: Homo sapiens
Category: Disease

## Summary
Cardiolipin (CL) is an important component of the inner mitochondrial membrane where it constitutes about 20% of the total lipid composition. It is essential for the optimal function of numerous enzymes that are involved in mitochondrial energy metabolism. (Wikipedia) Cardiolipin biosynthesis occurs mainly in the mitochondria, but there also exists an alternative synthesis route for CDP-diacylglycerol that takes place in the endoplasmic reticulum. This second route may supplement this pathway. All membrane-localized enzymes are coloured dark green in the image. First, dihydroxyacetone phosphate (or glycerone phosphate) from glycolysis is used by the cytosolic enzyme glycerol-3-phosphate dehydrogenase [NAD(+)] to synthesize sn-glycerol 3-phosphate. Second, the mitochondrial outer membrane enzyme glycerol-3-phosphate acyltransferase esterifies an acyl-group to the sn-1 position of sn-glycerol 3-phosphate to form 1-acyl-sn-glycerol 3-phosphate (lysophosphatidic acid or LPA). Third, the enzyme 1-acyl-sn-glycerol-3-phosphate acyltransferase converts LPA into phosphatidic acid (PA or 1,2-diacyl-sn-glycerol 3-phosphate) by esterifying an acyl-group to the sn-2 position of the glycerol backbone. PA is then transferred to the inner mitochondrial membrane to continue cardiolipin synthesis. Fourth, magnesium-dependent phosphatidate cytidylyltransferase catalyzes the conversion of PA into CDP-diacylglycerol. Fifth, CDP-diacylglycerol--glycerol-3-phosphate 3-phosphatidyltransferase synthesizes phosphatidylglycerophosphate (PGP). Sixth, phosphatidylglycerophosphatase and protein-tyrosine phosphatase dephosphorylates PGP to form phosphatidylglycerol (PG). Last, cardiolipin synthase catalyzes the synthesis of cardiolipin by transferring a phosphatidyl group from a second CDP-diacylglycerol to PG. It requires a divalent metal cation cofactor. Newly synthesized cardiolipins undergo remodeling, a process carried out by the enzyme tafazzin. A mutated tafazzin gene disrupts this post-synthetic remodeling and causes Barth syndrome (BTHS), an X-linked human disease (PMID: 16973164). BTHS patients seem to lack acyl specificity and consequently, many potential cardiolipin species can exist (PMID: 16226238).

## Steps
1. NADH + Dihydroxyacetone phosphate + Hydrogen Ion => NAD + Glycerol 3-phosphate; catalyst: Glycerol-3-phosphate dehydrogenase [NAD(+)], cytoplasmic (GPD1)
2. Anteisotridecanoyl-CoA + Glycerol 3-phosphate => Coenzyme A + LPA(a-13:0/0:0); catalyst: Glycerol-3-phosphate acyltransferase 1, mitochondrial (GPAM)
3. Anteisoheneicosanoyl-CoA + LPA(a-13:0/0:0) => Coenzyme A + PA(a-13:0/a-21:0); catalyst: 1-acyl-sn-glycerol-3-phosphate acyltransferase epsilon (AGPAT5)
4. Cytidine triphosphate + PA(a-13:0/a-21:0) => CDP-DG(a-13:0/a-21:0) + Pyrophosphate; catalyst: Phosphatidate cytidylyltransferase 2 (CDS2); EC 2.7.7.41
5. CDP-DG(a-13:0/a-21:0) + Glycerol 3-phosphate => Cytidine monophosphate + PGP(a-13:0/a-21:0); catalyst: CDP-diacylglycerol--glycerol-3-phosphate 3-phosphatidyltransferase, mitochondrial (PGS1); EC 2.7.8.5
6. PGP(a-13:0/a-21:0) + Water => PG(a-13:0/a-21:0) + Phosphate; catalyst: Phosphatidylglycerophosphatase and protein-tyrosine phosphatase 1 (PTPMT1)
7. PG(a-13:0/a-21:0) + CDP-DG(a-13:0/i-15:0) => Cytidine monophosphate + CL(a-13:0/a-21:0/a-13:0/i-15:0); catalyst: Cardiolipin synthase (CRLS1)

## Linked pathways
Glycolysis via Dihydroxyacetone phosphate

## Proteins
Phosphatidate cytidylyltransferase 2 (CDS2, O95674); Cardiolipin synthase (CRLS1, Q9UJA2); CDP-diacylglycerol--glycerol-3-phosphate 3-phosphatidyltransferase, mitochondrial (PGS1, Q32NB8); Glycerol-3-phosphate acyltransferase 1, mitochondrial (GPAM, Q9HCL2); Glycerol-3-phosphate dehydrogenase [NAD(+)], cytoplasmic (GPD1, P21695); Phosphatidylglycerophosphatase and protein-tyrosine phosphatase 1 (PTPMT1, Q8WUK0); 1-acyl-sn-glycerol-3-phosphate acyltransferase epsilon (AGPAT5, Q9NUQ2)

## Metabolites
Anteisoheneicosanoyl-CoA; Anteisotridecanoyl-CoA; CDP-DG(a-13:0/a-21:0); CDP-DG(a-13:0/i-15:0); CL(a-13:0/a-21:0/a-13:0/i-15:0); Coenzyme A; Cytidine monophosphate; Cytidine triphosphate; Dihydroxyacetone phosphate; Glycerol 3-phosphate; Hydrogen Ion; LPA(a-13:0/0:0); NAD; NADH; PA(a-13:0/a-21:0); PG(a-13:0/a-21:0); PGP(a-13:0/a-21:0); Phosphate; Pyrophosphate; Water

## References
PMID 16678169, PMID 21173190, PMID 22409430, PMID 18238778, PMID 16460752, PMID 24549054, PMID 7772607, PMID 14702039, PMID 17974005